One subsystem of EbieneusiH348 (maureencarey/paradigm), a genome-scale metabolic model of an organism or community that the file does not name: 8 reactions and 2 genes.
The model file names no subsystems; reactions are grouped by the subsystem or pathway that their identifiers have in BiGG, VMH, KEGG or MetaCyc, so a group may be only a fragment of its pathway.

1. Malonyl-ACP decarboxylase, EC 4.1.1.87
   H+ + Malonyl-[acyl-carrier protein] => Acetyl-ACP + CO2  (cytosol)
   Genes: EBI_22113-t26_1-p1

2. Beta-ketoacyl-ACP synthase, EC 2.3.1.179, 2.3.1.180, 2.3.1.41, 2.3.1.86, 2.3.1.85, 2.3.1.-
   Acetyl-ACP + H+ + Malonyl-[acyl-carrier protein] => Acyl carrier protein + Acetoacetyl-ACP + CO2  (cytosol)
   Genes: EBI_22113-t26_1-p1

3. Acetyl-CoA ACP transacylase, EC 2.3.1.179, 2.3.1.38, 2.3.1.180, 2.3.1.41, 2.3.1.86, 2.3.1.85, 2.3.1.-
   Acyl carrier protein + Acetyl-CoA => Acetyl-ACP + Coenzyme A  (cytosol)
   Genes: EBI_22113-t26_1-p1

4. Fatty acid biosynthesis (n-C16:0)
   Acetoacetyl-ACP + 20 H+ + 6 Malonyl-[acyl-carrier protein] + 14 Nicotinamide adenine dinucleotide phosphate - reduced => 6 Acyl carrier protein + 6 CO2 + 7 H2O + 14 Nicotinamide adenine dinucleotide phosphate + Palmitoyl-ACP (n-C16:0ACP)  (cytosol)
   Genes: EBI_22113-t26_1-p1

5. Fatty acid biosynthesis (n-C18:1)
   Acetoacetyl-ACP + 22 H+ + 7 Malonyl-[acyl-carrier protein] + 15 Nicotinamide adenine dinucleotide phosphate - reduced => 7 Acyl carrier protein + 7 CO2 + 8 H2O + 15 Nicotinamide adenine dinucleotide phosphate + Cis-octadec-11-enoyl-[acyl-carrier protein] (n-C18:1)  (cytosol)
   Genes: EBI_22113-t26_1-p1

6. Fatty acid biosynthesis (n-C14:0)
   Acetoacetyl-ACP + 17 H+ + 5 Malonyl-[acyl-carrier protein] + 12 Nicotinamide adenine dinucleotide phosphate - reduced => 5 Acyl carrier protein + 5 CO2 + 6 H2O + Myristoyl-ACP (n-C14:0ACP) + 12 Nicotinamide adenine dinucleotide phosphate  (cytosol)
   Genes: EBI_22113-t26_1-p1

7. 3-hydroxy-myristoyl-ACP synthesis
   Dodecanoyl-ACP (n-C12:0ACP) + 2 H+ + Malonyl-[acyl-carrier protein] + Nicotinamide adenine dinucleotide phosphate - reduced => (R)-3-Hydroxytetradecanoyl-[acyl-carrier protein] + Acyl carrier protein + CO2 + Nicotinamide adenine dinucleotide phosphate  (cytosol)
   Genes: (EBI_22113-t26_1-p1 and EBI_23584-t26_1-p1) or EBI_22113-t26_1-p1

8. Beta-ketoacyl-ACP synthase (2), EC 2.3.1.180
   Acetyl-CoA + H+ + Malonyl-[acyl-carrier protein] => Acetoacetyl-ACP + CO2 + Coenzyme A  (cytosol)
   Genes: EBI_22113-t26_1-p1

Genes: EBI_22113-t26_1-p1, EBI_23584-t26_1-p1

Subsystem: Membrane Lipid Metabolism